One subsystem of TBhypo3463 (celawson87/reverseEcology), a genome-scale metabolic model of an organism or community that the file does not name: 5 reactions and 6 genes.
The model file names no subsystems; reactions are grouped by the subsystem or pathway that their identifiers have in BiGG, VMH, KEGG or MetaCyc, so a group may be only a fragment of its pathway.

1. L-Arabinose ketol-isomerase, EC 5.3.1.4
   L-Arabinose ⇌ L-Ribulose  (cytosol)
   Genes: TBhypo3463_CDS_1600

2. ATP:L-rhamnulose 1-phosphotransferase, EC 2.7.1.5
   ATP + L-Lyxulose ⇌ ADP + L-Xylulose 1-phosphate  (cytosol)
   Genes: TBhypo3463_CDS_1411

3. 2,5-dioxopentanoate:NADP+ 5-oxidoreductase, EC 1.2.1.26, 1.2.1.3
   H2O + NADP + 2,5-Dioxopentanoate → NADPH + 2-Oxoglutarate + 2 H+  (cytosol)
   Genes: TBhypo3463_CDS_1491 or TBhypo3463_CDS_1561

4. D-Xylose ketol-isomerase, EC 5.3.1.5
   Xylose ⇌ D-Lyxulose  (cytosol)
   Genes: TBhypo3463_CDS_1368

5. ATP:D-xylulose 5-phosphotransferase, EC 2.7.1.17
   ATP + D-Lyxulose ⇌ ADP + D-Xylulose5-phosphate  (cytosol)
   Genes: TBhypo3463_CDS_1496

Subsystem: Pentose and glucuronate interconversions